Transport, Nuclear in Saccharomyces cerevisiae S288C
Subsystem of AL1 (cdanielmachado/yeast_36_strains), a genome-scale metabolic model of Saccharomyces cerevisiae S288C. It holds 28 reactions.
The model file names no subsystems; reactions are grouped by the subsystem or pathway that their identifiers have in BiGG, VMH, KEGG or MetaCyc, so a group may be only a fragment of its pathway.

reaction | equation | compartment | EC | gene rule | PMID
Acetyl CoA transport  nuclear | Acetyl-CoA [cytosol] <=> Acetyl-CoA [nucleus] | several | - | - | -
2 oxoglutarate nuclear transport via proton symport | 2-Oxoglutarate [cytosol] + H+ [cytosol] <=> 2-Oxoglutarate [nucleus] + H+ [nucleus] | several | - | - | -
AMP transport via diffusion  cytosol to nucleus | AMP [nucleus] <=> AMP [cytosol] | several | - | - | -
N carbomoyl L aspartate transport  diffusion | N-Carbamoyl-L-aspartate [nucleus] <=> N-Carbamoyl-L-aspartate [cytosol] | several | - | - | -
Carbamoyl phosphate nuclear transport via diffusion | Carbamoyl phosphate [cytosol] <=> Carbamoyl phosphate [nucleus] | several | - | - | -
CDP nuclear transport | CDP [cytosol] <=> CDP [nucleus] | several | - | - | -
CO2 nuclear transport via diffusion | CO2 [nucleus] <=> CO2 [cytosol] | several | - | - | -
Coenzyme A transport  nuclear | CoA [cytosol] <=> CoA [nucleus] | several | - | - | -
DADP nuclear transport | DADP [cytosol] <=> DADP [nucleus] | several | - | - | -
DCDP nuclear transport | DCDP [cytosol] <=> DCDP [nucleus] | several | - | - | -
DGDP nuclear transport | DGDP [cytosol] <=> DGDP [nucleus] | several | - | - | -
DUMP nuclear transport | DUMP [cytosol] <=> DUMP [nucleus] | several | - | - | -
GDP nuclear transport | GDP [cytosol] <=> GDP [nucleus] | several | - | - | -
Glutamine nuclear transport via proton symport | L-Glutamine [cytosol] + H+ [cytosol] <=> L-Glutamine [nucleus] + H+ [nucleus] | several | - | - | -
Glutamate nuclear transport via proton symport | L-Glutamate [cytosol] + H+ [cytosol] <=> L-Glutamate [nucleus] + H+ [nucleus] | several | - | - | -
Hydrogen peroxide nuclear transport | Hydrogen peroxide [cytosol] <=> Hydrogen peroxide [nucleus] | several | - | - | -
H2O transport  nuclear | H2O [nucleus] <=> H2O [cytosol] | several | - | - | -
Bicarbonate nuclear transport via diffusion | Bicarbonate [cytosol] <=> Bicarbonate [nucleus] | several | - | - | -
1D myo Inositol 1 4 5 trisphosphate nuclear transport via diffusion | 1D myo Inositol 1 4 5 trisphosphate [cytosol] <=> 1D myo Inositol 1 4 5 trisphosphate [nucleus] | several | - | - | -
Inositol hexakisphosphate nuclear transport  diffusion | Myo-Inositol hexakisphosphate [cytosol] <=> Myo-Inositol hexakisphosphate [nucleus] | several | - | - | -
NAD transport  nuclear through pores | NAD+ [nucleus] <=> NAD+ [cytosol] | several | - | - | -
Ammonia nuclear transport | Ammonium [cytosol] <=> Ammonium [nucleus] | several | - | - | -
Phosphate nuclear transport via proton symport | H+ [cytosol] + Phosphate [cytosol] <=> H+ [nucleus] + Phosphate [nucleus] | several | - | - | -
Phosphatidyl 1D myo insoitol nuclear transport  yeast specific | Phosphatidyl 1D myo inositol yeast specific [cytosol] <=> Phosphatidyl 1D myo inositol yeast specific [nucleus] | several | - | - | -
Phosphatidyl 1D myo 4 inositol nuclear transport  yeast specific | Phosphatidyl 1D myo 4 inositol yeast specific [cytosol] <=> Phosphatidyl 1D myo 4 inositol yeast specific [nucleus] | several | - | - | -
UMP nuclear transport | UMP [cytosol] <=> UMP [nucleus] | several | - | - | -
Aspartate nuclear transport via proton symport | L-Aspartate [cytosol] + H+ [cytosol] <=> L-Aspartate [nucleus] + H+ [nucleus] | several | - | - | -
L aspartate nuclear transport via diffusion | L-Aspartate [nucleus] <=> L-Aspartate [cytosol] | several | - | - | -